Path2Models BMID000000142360: Polyketide sugar unit biosynthesis
Organism: Bacillus cereus FRI-35
4 reactions and 4 genes.
The model assigns no subsystems; reactions are grouped by the KEGG pathway of their KEGG reaction, so a group may be only a fragment of its pathway. Arrows are two-way because the pipeline did not curate directions.

- H(+) + dTDP-4-dehydro-6-deoxy-L-mannose(2-) + NADPH <=> NADP(+) + dTDP-6-deoxy-beta-L-mannose in the intracellular. dTDP-6-deoxy-L-talose:NADP+ 4-oxidoreductase (EC 1.1.1.133, 1.1.1.134), encoded by BCK_02260.
- dTDP-4-dehydro-6-deoxy-L-mannose(2-) <=> dTDP-4-dehydro-6-deoxy-alpha-D-glucose in the intracellular. dTDP-4-dehydro-6-deoxy-D-glucose 3,5-epimerase (EC 5.1.3.13), encoded by BCK_02270.
- H2O + dTDP-4-dehydro-6-deoxy-alpha-D-glucose <=> dTDP-alpha-D-glucose in the intracellular. dTDPglucose 4,6-hydro-lyase (EC 4.2.1.46), encoded by BCK_02265.
- H(+) + diphosphate(3-) + dTDP-alpha-D-glucose <=> H(+) + dTTP(3-) + alpha-D-glucose 1-phosphate(2-) in the intracellular. dTTP:alpha-D-glucose-1-phosphate thymidylyltransferase (EC 2.7.7.24, 2.7.7.33), encoded by BCK_02275.

Genes: BCK_02260, BCK_02270, BCK_02265, BCK_02275